Fructose and mannose metabolism in Brevundimonas vesicularis
Subsystem of 41276.4 (emmamglass/ProbioticsAndWomensHealth), a genome-scale metabolic model of Brevundimonas vesicularis. It holds 13 reactions and 16 genes.
The model file names no subsystems; reactions are grouped by the subsystem or pathway that their identifiers have in BiGG, VMH, KEGG or MetaCyc, so a group may be only a fragment of its pathway.
The model names genes by KEGG entries, such as pcay:FRD00_24375. These are probably homologs, not this organism's own genes.

- D-Allose 6-phosphate <-> Allulose 6-phosphate in the cytosol. D-Allose-6-Phosphate Aldose-Ketose-Isomerase (EC 5.3.1.-), encoded by pcay:FRD00_24375.
- L-Fucose + NAD <-> L-Fucono-1,5-lactone + NADH + H+ in the cytosol. L-fucose:NAD+ 1-oxidoreductase (EC 1.1.1.122), encoded by bvc:CEP68_05945.
- D-Mannose1-phosphate + GTP -> PPi + GDP-mannose in the cytosol. Mannose-1-Phosphate Guanylyltransferase (EC 2.7.7.13), encoded by brev:E7T10_02245 or rdp:RD2015_4051.
- D-Mannitol + NAD <-> NADH + H+ + D-Fructose in the cytosol. D-Mannitol:NAD+ 2-oxidoreductase (EC 1.1.1.11, 1.1.1.124, 1.1.1.138), encoded by bid:Bind_3797.
- ATP + D-Fructose <-> 6-O-phosphonato-beta-D-fructofuranose + ADP + H+ in the cytosol. ATP:D-fructose 6-phosphotransferase (EC 2.7.1.1, 2.7.1.4), encoded by bvc:CEP68_14955 or bme:BMEI1779.
- D-mannose-6-phosphate <-> 6-O-phosphonato-beta-D-fructofuranose in the cytosol. D-mannose-6-phosphate aldose-ketose-isomerase (EC 5.3.1.8), encoded by brev:E7T10_02245 or cak:Caul_4916.
- ATP + D-Fructose <-> D-fructose-1-phosphate + ADP + H+ in the cytosol. ATP:D-fructose 1-phosphotransferase (EC 2.7.1.3), encoded by hna:Hneap_0029.
- D-fructose-1-phosphate <-> D-Glyceraldehyde + Glycerone-phosphate in the cytosol. D-Fructose 1-phosphate D-glyceraldehyde-3-phosphate-lyase (EC 4.1.2.13), encoded by brg:A4249_10055.
- Protein N-pros-phosphohistidine + D-Fructose <-> Protein histidine + D-fructose-1-phosphate in the cytosol. Protein-N(pai)-phosphohistidine:sugar N(pai)-phosphotransferase (EC 2.7.1.69), encoded by srub:C2R22_15330.
- beta-D-Mannose + Protein N-pros-phosphohistidine <-> D-mannose-6-phosphate + Protein histidine in the cytosol. Protein-N(pai)-phosphohistidine:sugar N(pai)-phosphotransferase (EC 2.7.1.69), encoded by brg:A4249_12155.
- D-Mannose1-phosphate <-> D-mannose-6-phosphate in the cytosol. D-Mannose 6-phosphate 1,6-phosphomutase (EC 5.4.2.8), encoded by rdp:RD2015_4051 or bvc:CEP68_07845.
- D-Mannitol + Protein N-pros-phosphohistidine <-> 1-O-phosphonato-D-mannitol + Protein histidine in the cytosol. Protein-N(pai)-phosphohistidine:sugar N(pai)-phosphotransferase (EC 2.7.1.69), encoded by dat:HRM2_08670.
- L-Rhamnofuranose + NAD <-> L-Rhamno-1,4-lactone + NADH + H+ in the cytosol. L-Rhamnofuranose:NAD+ 1-oxidoreductase (EC 1.1.1.173), encoded by sphi:TS85_02230 or brd:JL11_06990.

Genes: bvc:CEP68_14955, bme:BMEI1779, pcay:FRD00_24375, hna:Hneap_0029, bvc:CEP68_05945, brg:A4249_10055, brev:E7T10_02245, rdp:RD2015_4051, cak:Caul_4916, bid:Bind_3797, sphi:TS85_02230, brd:JL11_06990, srub:C2R22_15330, bvc:CEP68_07845, brg:A4249_12155, dat:HRM2_08670